1018_or_mb1_mdr_rdr_dp_mb2_lib_bz_fix (JorgeAEP/JorgeEspejel_MasterThesis): Stickland Reaction
Organism: an organism or community that the file does not name
3 reactions and 2 genes.
The model file names no subsystems; reactions are grouped by the subsystem or pathway that their identifiers have in BiGG, VMH, KEGG or MetaCyc, so a group may be only a fragment of its pathway.

1. Branched-chain-amino-acid transaminase (ILETA2)
   (S)-3-Methyl-2-oxopentanoate + L-Glutamate ⇌ 2-Oxoglutarate + L-Isoleucine  (cytosol)
   Genes: ALHEKM_06893

2. D-alanine transaminase (ALATA_D), EC 2.6.1.21
   2-Oxoglutarate + D-Alanine ⇌ D-Glutamate + Pyruvate  (cytosol)
   Genes: ALHEKM_07024
   Rhea 15869, 15870; KEGG R01148; MetaNetX MNXR95696

3. OIVD2E
   (S)-3-Methyl-2-oxopentanoate + CoA + 4 H+ + NAD+ → CO2 + 2-methylbutanoyl-CoA + NADH  (cytosol)

Genes: ALHEKM_07024, ALHEKM_06893